Cofactor and Prosthetic Group Biosynthesis in an organism or community that the file does not name
Subsystem of iBif452 (SophiaSantos/DesignOptimizationMicrobialCommunities), a genome-scale metabolic model of an organism or community that the file does not name. It holds 58 reactions.
The model file names no subsystems; reactions are grouped by the subsystem or pathway that their identifiers have in BiGG, VMH, KEGG or MetaCyc, so a group may be only a fragment of its pathway.

1. GTP diphosphokinase (GTPDPK), EC 2.7.6.5
   ATP + GTP -> AMP + H+ + Guanosine 3'-diphosphate 5'-triphosphate  (cytosol)

2. Guanosine-5'-triphosphate,3'-diphosphate diphosphatase (GTPDPDP), EC 3.6.1.11, 3.6.1.40
   H2O_H2O + Guanosine 3'-diphosphate 5'-triphosphate -> H+ + Guanosine 3',5'-bis(diphosphate)_C10H11N5O17P4 + Phosphate_H3O4P  (cytosol)

3. Oxygen Independent coproporphyrinogen-III oxidase (CPPPGO2), EC 1.3.98.3, 1.3.99.22
   2 S-Adenosyl-L-methionine + Coproporphyrinogen III -> Protoporphyrinogen IX + 2 5'-Deoxyadenosine + 2 CO2_CO2 + 2 L-Methionine  (cytosol)

4. 5'-deoxyadenosine nuclosidase (5DOAN)
   H2O_H2O + 5'-Deoxyadenosine -> 5'-deoxyribose_C5H10O4 + Adenine_C5H5N5  (cytosol)

5. Pyridoxal kinase (PYDXK), EC 2.7.1.35
   Pyridoxal + ATP -> H+ + Pyridoxal 5'-phosphate_C8H10NO6P + ADP_C10H15N5O10P2  (cytosol)

6. NAD kinase (NADK), EC 2.7.1.23
   NAD+_C21H27N7O14P2 + ATP <-> NADP+_C21H28N7O17P3 + H+ + ADP_C10H15N5O10P2  (cytosol)

7. Dihydrofolate reductase (DHFR), EC 1.5.1.3
   H+ + NADPH_C21H30N7O17P3 + 7,8-Dihydrofolate <-> NADP+_C21H28N7O17P3 + 5,6,7,8-Tetrahydrofolate_C19H23N7O6  (cytosol)

8. 1,4-dihydroxy-2-naphthoate octaprenyltransferase (DHNAOT4), EC 2.5.1.74
   1,4-Dihydroxy-2-naphthoate_C11H7O4 + H+ + all-trans-Octaprenyl diphosphate_C40H65O7P2 -> 2-Demethylmenaquinol 8_C50H72O2 + Diphosphate_H4O7P2 + CO2_CO2  (cytosol)

9. Dihydroneopterin triphosphate pyrophosphatase (DNTPPA), EC 3.6.1.67
   2-Amino-4-hydroxy-6-(erythro-1,2,3-trihydroxypropyl)dihydropteridine triphosphate <-> H+ + Diphosphate_H4O7P2 + Dihydroneopterin monophosphate  (cytosol)

10. Dihydroneopterin monophosphate dephosphorylase (DNMPPA), EC 3.6.1, 3.6.1.-
   H2O_H2O + Dihydroneopterin monophosphate -> Phosphate_H3O4P + Dihydroneopterin  (cytosol)

11. Pantothenate kinase (PNTK), EC 2.7.1.33
   ATP + (R)-Pantothenate_C9H17NO5 -> H+ + D-4'-Phosphopantothenate + ADP_C10H15N5O10P2  (cytosol)

12. Phosphopantothenate-cysteine ligase (PPNCL2), EC 6.3.2.5
   CTP + L-Cysteine + D-4'-Phosphopantothenate -> N-((R)-4-Phosphopantothenoyl)-L-cysteine + H+ + Diphosphate_H4O7P2 + CMP_C9H14N3O8P  (cytosol)

13. Phosphopantothenoylcysteine decarboxylase (PPCDC), EC 4.1.1.36
   N-((R)-4-Phosphopantothenoyl)-L-cysteine + H+ -> Pantetheine 4'-phosphate_C11H23N2O7PS + CO2_CO2  (cytosol)

14. Pantetheine-phosphate adenylyltransferase (PTPATi), EC 2.7.7.3
   Pantetheine 4'-phosphate_C11H23N2O7PS + H+ + ATP -> Dephospho-CoA + Diphosphate_H4O7P2  (cytosol)

15. Dephospho-CoA kinase (DPCOAK), EC 2.7.1.24
   Dephospho-CoA + ATP -> H+ + Coenzyme A_C21H36N7O16P3S + ADP_C10H15N5O10P2  (cytosol)

16. Acyl-carrier protein synthase (ACPS1), EC 2.7.8.7
   Coenzyme A_C21H36N7O16P3S + apoprotein [acyl carrier protein]_RHO -> H+ + acyl carrier protein_C11H21N2O7PRS + Adenosine 3',5'-bisphosphate  (cytosol)

17. Hydroxyethylthiazole kinase (HETZK), EC 2.7.1.50
   4-Methyl-5-(2-hydroxyethyl)-thiazole_C6H9NOS + ATP -> H+ + ADP_C10H15N5O10P2 + 4-Methyl-5-(2-phosphoethyl)-thiazole  (cytosol)

18. Thiamine-phosphate diphosphorylase (TMPPP), EC 2.5.1.3
   H+ + 2-Methyl-4-amino-5-hydroxymethylpyrimidine diphosphate + 4-Methyl-5-(2-phosphoethyl)-thiazole -> Diphosphate_H4O7P2 + Thiamin monophosphate_C12H17N4O4PS  (cytosol)

19. Pyridoxine kinase (PYDXNK), EC 2.7.1.35
   Pyridoxine + ATP -> H+ + Pyridoxine 5'-phosphate + ADP_C10H15N5O10P2  (cytosol)

20. 6-hydroxymethyl-dihydropterin pyrophosphokinase (HPPK2), EC 2.7.6.3
   ATP + 6-hydroxymethyl dihydropterin_C7H9N5O2 -> AMP + H+ + 6-hydroxymethyl-dihydropterin pyrophosphate_C7H8N5O8P2  (cytosol)

21. Dihydropteroate synthase (DHPS2), EC 2.5.1.15
   4-Aminobenzoate_C7H6NO2 + 6-hydroxymethyl-dihydropterin pyrophosphate_C7H8N5O8P2 -> Dihydropteroate + Diphosphate_H4O7P2  (cytosol)

22. Dihydrofolate synthase (DHFS), EC 6.3.2.12, 6.3.2.17
   Dihydropteroate + L-Glutamate_C5H9NO4 + ATP -> H+ + 7,8-Dihydrofolate + Phosphate_H3O4P + ADP_C10H15N5O10P2  (cytosol)

23. 4-amino-4-deoxychorismate synthase (ADCS), EC 2.6.1.85
   chorismate + L-Glutamine -> L-Glutamate_C5H9NO4 + 4-amino-4-deoxychorismate_C10H10NO5  (cytosol)

24. 4-aminobenzoate synthase (ADCL), EC 4.1.3.38
   4-amino-4-deoxychorismate_C10H10NO5 -> 4-Aminobenzoate_C7H6NO2 + H+ + Pyruvate  (cytosol)

25. 1-deoxy-D-xylulose 5-phosphate synthase (DXPS), EC 2.2.1.7
   H+ + Pyruvate + Glyceraldehyde 3-phosphate -> CO2_CO2 + 1-deoxy-D-xylulose 5-phosphate  (cytosol)

26. 1-deoxy-D-xylulose reductoisomerase (DXPRIi), EC 1.1.1.267
   H+ + NADPH_C21H30N7O17P3 + 1-deoxy-D-xylulose 5-phosphate -> NADP+_C21H28N7O17P3 + 2-C-methyl-D-erythritol 4-phosphate  (cytosol)

27. 2-C-methyl-D-erythritol 4-phosphate cytidylyltransferase (MEPCT), EC 2.7.7.60
   H+ + CTP + 2-C-methyl-D-erythritol 4-phosphate -> 4-(cytidine 5'-diphospho)-2-C-methyl-D-erythritol + Diphosphate_H4O7P2  (cytosol)

28. 4-(cytidine 5'-diphospho)-2-C-methyl-D-erythritol kinase (CDPMEK), EC 2.7.1.148
   4-(cytidine 5'-diphospho)-2-C-methyl-D-erythritol + ATP -> H+ + 2-phospho-4-(cytidine 5'-diphospho)-2-C-methyl-D-erythritol_C14H22N3O17P3 + ADP_C10H15N5O10P2  (cytosol)

29. 2-C-methyl-D-erythritol 2,4-cyclodiphosphate synthase (MECDPS), EC 4.6.1.12
   2-phospho-4-(cytidine 5'-diphospho)-2-C-methyl-D-erythritol_C14H22N3O17P3 -> 2-C-methyl-D-erythritol 2,4-cyclodiphosphate + CMP_C9H14N3O8P  (cytosol)

30. 2C-methyl-D-erythritol 2,4 cyclodiphosphate dehydratase (MECDPDH2)
   2-C-methyl-D-erythritol 2,4-cyclodiphosphate + NADH -> H2O_H2O + NAD+_C21H27N7O14P2 + 1-hydroxy-2-methyl-2-(E)-butenyl 4-diphosphate  (cytosol)

31. 1-hydroxy-2-methyl-2-(E)-butenyl 4-diphosphate reductase (ipdp) (IPDPS), EC 1.17.1.2
   H+ + NADH + 1-hydroxy-2-methyl-2-(E)-butenyl 4-diphosphate -> H2O_H2O + NAD+_C21H27N7O14P2 + Isopentenyl diphosphate_C5H12O7P2  (cytosol)

32. Nicotinic acid mononucleotide pyrophosphorylase (NAMNPP), EC 6.3.4.21
   H2O_H2O + Nicotinate + ATP + 5-Phospho-alpha-D-ribose 1-diphosphate -> Nicotinate D-ribonucleotide_C11H14NO9P + Diphosphate_H4O7P2 + Phosphate_H3O4P + ADP_C10H15N5O10P2  (cytosol)

33. 4-Hydroxy-L-threonine synthase (4HTHRS), EC 4.2.3, 4.2.3.1
   O-Phospho-4-hydroxy-L-threonine + H2O_H2O -> 4-Hydroxy-L-threonine + Phosphate_H3O4P  (cytosol)

34. Nicotinamidase (NNAM), EC 3.5.1.19
   H2O_H2O + Nicotinamide -> Nicotinate + Ammonium_H3N  (cytosol)

35. GTP cyclohydrolase I (GTPCI), EC 3.5.4.16
   H2O_H2O + GTP -> H+ + 2-Amino-4-hydroxy-6-(erythro-1,2,3-trihydroxypropyl)dihydropteridine triphosphate + Formate  (cytosol)

36. Hypothetical enyme (HYPOE), EC 3.1.3.74
   H2O_H2O + Pyridoxamine 5'-phosphate -> Pyridoxamine + Phosphate_H3O4P  (cytosol)

37. Pyridoxamine kinase (PYDAMK), EC 2.7.1.35
   Pyridoxamine + ATP -> H+ + Pyridoxamine 5'-phosphate + ADP_C10H15N5O10P2  (cytosol)

38. 2-Octaprenyl-3-methyl-6-methoxy-1,4-benzoquinol hydroxylase (anaerobic) (OMMBLHX3)
   3 H2O_H2O + NAD+_C21H27N7O14P2 + 2 ATP + 2-Octaprenyl-3-methyl-6-methoxy- 1,4-benzoquinol_C48H74O3 -> 3 H+ + NADH + 2 Phosphate_H3O4P + 2 ADP_C10H15N5O10P2 + 2-Octaprenyl-3-methyl-5-hydroxy-6-methoxy-1,4-benzoquinol_C48H74O4  (cytosol)

39. 2-Octaprenylphenol hydroxylase (anaerobic) (OPHHX3)
   3 H2O_H2O + NAD+_C21H27N7O14P2 + 2-Octaprenylphenol + 2 ATP -> 2-Octaprenyl-6-hydroxyphenol + 3 H+ + NADH + 2 Phosphate_H3O4P + 2 ADP_C10H15N5O10P2  (cytosol)

40. NAD diphosphatase (NADDP), EC 3.6.1.22, 3.6.1.9
   H2O_H2O + NAD+_C21H27N7O14P2 -> AMP + 2 H+ + NMN  (cytosol)

41. 2-octaprenyl-6-methoxyphenol hydroxylase (anaerobic) (OMPHHX3)
   2-Octaprenyl-6-methoxyphenol + 3 H2O_H2O + NAD+_C21H27N7O14P2 + 2 ATP -> 3 H+ + NADH + 2-Octaprenyl-6-methoxy-1,4-benzoquinol_C47H72O3 + 2 Phosphate_H3O4P + 2 ADP_C10H15N5O10P2  (cytosol)

42. Diaminohydroxyphosphoribosylaminopryrimidine deaminase (25drapp) (DHPPDA2), EC 3.5.4.26
   H2O_H2O + H+ + 2,5-Diamino-6-(ribosylamino)-4-(3H)-pyrimidinone 5'-phosphate_C9H14N5O8P -> Ammonium_H3N + 5-Amino-6-(5'-phosphoribosylamino)uracil_C9H13N4O9P  (cytosol)

43. 5-amino-6-(5-phosphoribosylamino)uracil reductase (APRAUR), EC 1.1.1.193
   H+ + NADPH_C21H30N7O17P3 + 5-Amino-6-(5'-phosphoribosylamino)uracil_C9H13N4O9P -> NADP+_C21H28N7O17P3 + 5-Amino-6-(5'-phosphoribitylamino)uracil  (cytosol)

44. Dimethylallyltranstransferase (DMATT), EC 2.5.1.1
   Isopentenyl diphosphate_C5H12O7P2 + Dimethylallyl diphosphate -> Diphosphate_H4O7P2 + Geranyl diphosphate_C10H17O7P2  (cytosol)

45. Geranyltranstransferase (GRTT), EC 2.5.1.10
   Isopentenyl diphosphate_C5H12O7P2 + Geranyl diphosphate_C10H17O7P2 -> Farnesyl diphosphate + Diphosphate_H4O7P2  (cytosol)

46. Undecaprenyl diphosphate synthase (UDCPDPS), EC 2.5.1, 2.5.1.31, 2.5.1.
   Farnesyl diphosphate + 8 Isopentenyl diphosphate_C5H12O7P2 -> 8 Diphosphate_H4O7P2 + Undecaprenyl diphosphate_C55H92O7P2  (cytosol)

47. 1-hydroxy-2-methyl-2-(E)-butenyl 4-diphosphate reductase (dmpp) (DMPPS), EC 1.17.1.2
   H+ + NADH + 1-hydroxy-2-methyl-2-(E)-butenyl 4-diphosphate -> H2O_H2O + NAD+_C21H27N7O14P2 + Dimethylallyl diphosphate  (cytosol)

48. Thiazole phosphate synthesis (THZPSN)
   L-Tyrosine + ATP + 1-deoxy-D-xylulose 5-phosphate + L-Cysteine -> AMP + L-Alanine + H2O_H2O + H+ + Diphosphate_H4O7P2 + 4-Hydroxy-benzyl alcohol_C7H8O2 + CO2_CO2 + 4-Methyl-5-(2-phosphoethyl)-thiazole  (cytosol)

49. Gamma-glutamylcysteine synthetase (GLUCYS), EC 6.3.2.2
   L-Glutamate_C5H9NO4 + ATP + L-Cysteine -> H+ + gamma-L-Glutamyl-L-cysteine_C8H13N2O5S + Phosphate_H3O4P + ADP_C10H15N5O10P2  (cytosol)

50. Glutathione synthetase (GTHS), EC 6.3.2.3
   ATP + gamma-L-Glutamyl-L-cysteine_C8H13N2O5S + Glycine -> H+ + Reduced glutathione + Phosphate_H3O4P + ADP_C10H15N5O10P2  (cytosol)

51. Glutamyl-tRNA synthetase (GLUTRS), EC 6.1.1, 6.1.1.17, 6.1.1.24
   L-Glutamate_C5H9NO4 + tRNA (Glu) + ATP -> AMP + L-Glutamyl-tRNA(Glu)_C5H7NO3R + Diphosphate_H4O7P2  (cytosol)

52. O-Phospho-4-hydroxy-L-threonine:2-oxoglutarate aminotransferase (OHPBAT), EC 2.6.1.52
   2-Oxo-3-hydroxy-4-phosphobutanoate + L-Glutamate_C5H9NO4 <-> O-Phospho-4-hydroxy-L-threonine + 2-Oxoglutarate  (cytosol)

53. 2-dehydropantoate 2-reductase (DPR), EC 1.1.1.169
   H+ + NADPH_C21H30N7O17P3 + 2-Dehydropantoate_C6H10O4 -> NADP+_C21H28N7O17P3 + (R)-Pantoate_C6H12O4  (cytosol)

54. Riboflavin kinase (RBFK), EC 2.7.1.26
   Riboflavin + ATP -> H+ + FMN + ADP_C10H15N5O10P2  (cytosol)

55. 1-Deoxy-D-xylulose kinase (DXYLK), EC 2.7.1
   ATP + 1-deoxy-D-xylulose -> H+ + 1-deoxy-D-xylulose 5-phosphate + ADP_C10H15N5O10P2  (cytosol)

56. Hydroxymethylpyrimidine kinase (ATP) (HMPK1), EC 2.7.1.49
   ATP + 4-Amino-5-hydroxymethyl-2-methylpyrimidine -> H+ + 4-Amino-2-methyl-5-phosphomethylpyrimidine_C6H10N3O4P + ADP_C10H15N5O10P2  (cytosol)

57. Phosphomethylpyrimidine kinase (PMPK), EC 2.7.4.7
   ATP + 4-Amino-2-methyl-5-phosphomethylpyrimidine_C6H10N3O4P -> 2-Methyl-4-amino-5-hydroxymethylpyrimidine diphosphate + ADP_C10H15N5O10P2  (cytosol)

58. 2-Octaprenylphenol hydroxylase (OPHHX)
   2-Octaprenylphenol + 0.5 O2_O2 -> 2-Octaprenyl-6-hydroxyphenol  (cytosol)